One subsystem of SRR9206083.asm1 (Gibbons-Lab/2021_microbiome_course_data), a genome-scale metabolic model of an organism or community that the file does not name: 7 reactions and 6 genes.
The model file names no subsystems; reactions are grouped by the subsystem or pathway that their identifiers have in BiGG, VMH, KEGG or MetaCyc, so a group may be only a fragment of its pathway.

- 4-Aminobutanoate [periplasm] + ATP [cytosol] + H2O [cytosol] -> 4-Aminobutanoate [cytosol] + ADP [cytosol] + H+ [cytosol] + Phosphate [cytosol]. GABA transport via ABC system  periplasm, encoded by k141_9_6.
- L-alanine-L-glutamate [periplasm] + ATP [cytosol] + H2O [cytosol] -> L-alanine-L-glutamate [cytosol] + ADP [cytosol] + H+ [cytosol] + Phosphate [cytosol]. L Alaninylglutamate  LalaLglu  transport via ABC system  periplasm, encoded by k141_37_138.
- ATP [cytosol] + L-Carnosine [periplasm] + H2O [cytosol] -> ADP [cytosol] + L-Carnosine [cytosol] + H+ [cytosol] + Phosphate [cytosol]. Carnosine transport via ABC system  periplasm, encoded by k141_37_138.
- ATP [cytosol] + H2O [cytosol] + Phenylacetaldehyde [periplasm] -> ADP [cytosol] + H+ [cytosol] + Phenylacetaldehyde [cytosol] + Phosphate [cytosol]. Phenylacetaldehyde transport via ABC system  periplasm, encoded by k141_122_28.
- ATP [cytosol] + H2O [cytosol] + Phenethylamine [periplasm] -> ADP [cytosol] + H+ [cytosol] + Phenethylamine [cytosol] + Phosphate [cytosol]. Phenyl ethylamine transport via ABC system  periplasm, encoded by k141_122_28.
- ATP [cytosol] + H2O [cytosol] + Siroheme [periplasm] -> ADP [cytosol] + H+ [cytosol] + Phosphate [cytosol] + Siroheme [cytosol]. Siroheme transport via ABC system  periplasm to cytosol, encoded by k141_54_264 and k141_83_87.
- ATP [cytosol] + H2O [cytosol] + Urea [periplasm] -> ADP [cytosol] + H+ [cytosol] + Phosphate [cytosol] + Urea [cytosol]. Urea transport via ABC system (periplasm), encoded by k141_83_34.

Genes: k141_9_6, k141_37_138, k141_122_28, k141_54_264, k141_83_87, k141_83_34

Subsystem: Transport, ABC system